Butirosin and neomycin biosynthesis in Saccharomonospora viridis (strain ATCC 15386 / DSM 43017 / JCM 3036 / NBRC 12207 / P101)
Subsystem of Path2Models BMID000000140287, a genome-scale metabolic model of Saccharomonospora viridis (strain ATCC 15386 / DSM 43017 / JCM 3036 / NBRC 12207 / P101). It holds 3 reactions and 5 genes.
The model assigns no subsystems; reactions are grouped by the KEGG pathway of their KEGG reaction, so a group may be only a fragment of its pathway. Arrows are two-way because the pipeline did not curate directions.

reaction | equation | compartment | EC | gene rule | PMID
ATP:D-glucose 6-phosphotransferase | H(+) + beta-D-glucose 6-phosphate(2-) + ADP ⇌ ATP + D-glucopyranose | intracellular | 2.7.1.1, 2.7.1.2 | Svir_16630 or Svir_24860 | -
FMNH2:NADP+ oxidoreductase | 2 H(+) + flavin mononucleotide + NADPH ⇌ FMNH2 + NADP(+) | intracellular | 1.5.1.-, 1.5.1.29, 1.5.1.38, 1.5.1.39 | Svir_26140 or Svir_30480 or Svir_36310 | -
FMNH2:NAD+ oxidoreductase | 2 H(+) + NADH(2-) + flavin mononucleotide ⇌ FMNH2 + NAD(+) | intracellular | 1.5.1.-, 1.5.1.29, 1.5.1.39, 1.5.1.41, 1.5.1.42 | Svir_26140 or Svir_30480 or Svir_36310 | -

Genes: Svir_16630, Svir_24860, Svir_26140, Svir_30480, Svir_36310